Path2Models BMID000000140332: Steroid degradation
Organism: Rhodopseudomonas palustris (strain BisB5)
10 reactions and 2 genes.
The model assigns no subsystems; reactions are grouped by the KEGG pathway of their KEGG reaction, so a group may be only a fragment of its pathway. Arrows are two-way because the pipeline did not curate directions.

- H2O + 3-Hydroxy-5,9,17-trioxo-4,5:9,10-disecoandrosta-1(10),2-dien-4-oate ⇌ H(+) + 2-Hydroxy-cis-hex-2,4-dienoate + 9,17-dioxo-1,2,3,4,10,19-hexanorandrostan-5-oate in the intracellular. 4,5:9,10-diseco-3-hydroxy-5,9,17-trioxoandrosta-1(10),2-diene-4-oate hydrolase ( (2Z,4Z)-2-hydroxyhexa-2,4-dienoate-forming) (EC 3.7.1.17), no gene assigned. KEGG R09883.
- H(+) + 3-Hydroxy-5,9,17-trioxo-4,5:9,10-disecoandrosta-1(10),2-dien-4-oate ⇌ 3,4-dihydroxy-9,10-secoandrosta-1,3,5(10)-triene-9,17-dione + dioxygen in the intracellular. 3,4-Dihydroxy-9,10-secoandrosta-1,3,5(10)-triene-9,17-dione:oxygen 4,5-oxidoreductase (decyclizing) (EC 1.13.11.25), no gene assigned. KEGG R04597.
- H(+) + H2O + 3,4-dihydroxy-9,10-secoandrosta-1,3,5(10)-triene-9,17-dione + flavin mononucleotide ⇌ FMNH2 + dioxygen + 3-hydroxy-9,10-secoandrosta-1,3,5(10)-triene-9,17-dione in the intracellular. 3-hydroxy-9,10-secoandrosta-1,3,5(10)-triene-9,17-dione,FMNH2:oxygen oxidoreductase (EC 1.14.14.12), no gene assigned. KEGG R09819.
- 3-hydroxy-9,10-secoandrosta-1,3,5(10)-triene-9,17-dione ⇌ 9alpha-hydroxyandrosta-1,4-diene-3,17-dione in the intracellular. R09885, no gene assigned. KEGG R09885.
- H2O + 9alpha-hydroxyandrosta-1,4-diene-3,17-dione + NAD(+) ⇌ H(+) + NADH(2-) + androsta-1,4-diene-3,17-dione + dioxygen in the intracellular. androsta-1,4-diene-3,17-dione,NADH:oxygen oxidoreductase (9alpha-hydroxylating) (EC 1.14.13.142), encoded by MetaCyc_GHDC_1856_MONOMER. KEGG R09860.
- androstenedione + an oxidized electron acceptor ⇌ AH2 + androsta-1,4-diene-3,17-dione in the intracellular. androstenedione:acceptor Delta1-oxidoreductase (EC 1.3.99.4), no gene assigned. KEGG R09884.
- 5alpha-androstane-3,17-dione + an oxidized electron acceptor ⇌ androstenedione + AH2 in the intracellular. 3-Oxo-5alpha-steroid:(acceptor) delta4-oxidoreductase (EC 1.3.99.5), no gene assigned. KEGG R01834.
- H(+) + androstenedione + NADPH ⇌ testosterone + NADP(+) in the intracellular. Testosterone:NADP+ 17-oxidoreductase (EC 1.1.1.239, 1.1.1.51, 1.1.1.62, 1.1.1.63, 1.1.1.64), encoded by MetaCyc_GHDC_175_MONOMER. KEGG R01838.
- H2O + 3-oxocholest-4-en-26-ol + NAD(+) ⇌ H(+) + NADH(2-) + dioxygen + cholest-4-en-3-one in the intracellular. cholest-4-en-3-one,NADH:oxygen oxidoreductase (26-hydroxylating) (EC 1.14.13.141), no gene assigned. KEGG R09859.
- H(+) + NADH(2-) + 5-androstene-3,17-dione ⇌ dehydroepiandrosterone + NAD(+) in the intracellular. dehydroepiandrosterone:NAD+ oxidoreductase (EC 1.1.1.145, 1.1.1.51), encoded by MetaCyc_GHDC_175_MONOMER. KEGG R09957.